De Novo Triacylglycerol Biosynthesis TG(15:0/20:3(8Z,11Z,14Z)/22:2(13Z,16Z)) (SMP0032698, PW033598)

Organism: Homo sapiens
Category: Metabolic

Description:
A triglyceride (TG, triacylglycerol, TAG, or triacylglyceride) is an ester derived from glycerol and three fatty acids. Triglycerides are the main constituents of body fat in humans and other animals, as well as vegetable fat. They are also present in the blood to enable the bidirectional transference of adipose fat and blood glucose from the liver, and are a major component of human skin oils. (Wikipedia) De novo biosynthesis of triglycerides is also known as the phosphatidic acid pathway, and it is mainly associated with the liver and adipose tissue. All membrane-localized enzymes are coloured dark green in the image. First, dihydroxyacetone phosphate (or glycerone phosphate) from glycolysis is used by the cytosolic enzyme glycerol-3-phosphate dehydrogenase [NAD(+)] to synthesize sn-glycerol 3-phosphate. Second, the mitochondrial outer membrane enzyme glycerol-3-phosphate acyltransferase esterifies an acyl-group to the sn-1 position of sn-glycerol 3-phosphate to form 1-acyl-sn-glycerol 3-phosphate (lysophosphatidic acid or LPA). The next three steps are localized to the endoplasmic reticulum membrane. The enzyme 1-acyl-sn-glycerol-3-phosphate acyltransferase converts LPA into phosphatidic acid (1,2-diacyl-sn-glycerol 3-phosphate) by esterifying an acyl-group to the sn-2 position of the glycerol backbone. Next, magnesium-dependent phosphatidate phosphatase catalyzes the conversion of phosphatidic acid into diacylglycerol. Last, the enzyme diacylglycerol O-acyltransferase synthesizes triacylglycerol from diacylglycerol and a fatty acyl-CoA.

Steps:
1. NADH + Dihydroxyacetone phosphate + Hydrogen Ion => NAD + Glycerol 3-phosphate; enzyme: Glycerol-3-phosphate dehydrogenase [NAD(+)], cytoplasmic (GPD1)
2. Pentadecanoyl-CoA + Glycerol 3-phosphate => Coenzyme A + LPA(15:0/0:0); enzyme: Glycerol-3-phosphate acyltransferase 1, mitochondrial (GPAM)
3. Dihomo-gamma-Linolenoyl-CoA + LPA(15:0/0:0) => Coenzyme A + PA(15:0/20:3(8Z,11Z,14Z)); enzyme: 1-acyl-sn-glycerol-3-phosphate acyltransferase alpha (AGPAT1)
4. PA(15:0/20:3(8Z,11Z,14Z)) + Water => DG(15:0/20:3(8Z,11Z,14Z)/0:0) + Phosphate; enzyme: Phosphatidate phosphatase LPIN1 (LPIN1)
5. DG(15:0/20:3(8Z,11Z,14Z)/0:0) + Docosadienoyl-CoA => Coenzyme A + TG(15:0/20:3(8Z,11Z,14Z)/22:2(13Z,16Z)); enzyme: Diacylglycerol O-acyltransferase 1 (DGAT1)

Linked pathways:
Glycolysis via Dihydroxyacetone phosphate

Proteins:
Glycerol-3-phosphate acyltransferase 1, mitochondrial (GPAM, Q9HCL2); Glycerol-3-phosphate dehydrogenase [NAD(+)], cytoplasmic (GPD1, P21695); 1-acyl-sn-glycerol-3-phosphate acyltransferase alpha (AGPAT1, Q99943); Diacylglycerol O-acyltransferase 1 (DGAT1, O75907); Phosphatidate phosphatase LPIN1 (LPIN1, Q14693)

Metabolites:
Coenzyme A; DG(15:0/20:3(8Z,11Z,14Z)/0:0); Dihomo-gamma-Linolenoyl-CoA; Dihydroxyacetone phosphate; Docosadienoyl-CoA; Glycerol 3-phosphate; Hydrogen Ion; LPA(15:0/0:0); NAD; NADH; PA(15:0/20:3(8Z,11Z,14Z)); Pentadecanoyl-CoA; Phosphate; TG(15:0/20:3(8Z,11Z,14Z)/22:2(13Z,16Z)); Water

References:
PMID 18238778, PMID 21873652, PMID 16214399, PMID 8944226, PMID 24549054, PMID 7772607, PMID 14702039, PMID 17974005